Exchange and demand reactions in an organism or community that the file does not name
Subsystem of Mycoplasmoidaceae_MAG_04__testmultiplegenomes_RAST_fbamodel_SEED_model (TheMEMOLab/SalmonMicrobialGenomeAtlas_SMGA), a genome-scale metabolic model of an organism or community that the file does not name. It holds 106 reactions.

Boundary reactions, extracellular_0, both ways: Pb; L-alanylglycine; ala-L-Thr-L; ala-L-glu-L; Salicin; Cd2+; GLUM; D-Fructose; Cu2+; D-Mannitol; Cys-Gly; Maltose; Gly-Met; Phosphate; ala-L-asp-L; Sucrose; Dulcose; Gly-Phe; N-Acetyl-D-glucosamine; Gly-Cys; Ursin; Gly-Gln; Sorbitol; Mg; D-Mannose; H+; Gly-Tyr; fe3; Hg2+; Ala-Leu; gly-asp-L; D-Glucose; TRHL; gly-pro-L; Gly-Leu; O2; gly-glu-L; Ala-Gln; met-L-ala-L; gly-asn-L; Methanol; Ala-His; CELB; Enterobactin; Fe-enterochlin; CO2; Methane; H2; H2O; Cbl; L-Leucine; L-Phenylalanine; Riboflavin; Thiamin; Pyridoxal; Folate; L-Asparagine; BIOT; L-Glutamate; L-Proline; Putrescine; L-Arginine; S-Adenosyl-L-methionine; L-Cysteine; L-Valine; L-Glutamine; L-Aspartate; L-Lysine; L-Histidine; L-Isoleucine; Niacin; L-Methionine; L-Tyrosine; Glycine; L-Tryptophan; L-Threonine; PAN; L-Serine; L-Alanine; Spermidine; Heme; L-Lactate; D-Arabinose; Mn2+; Adenosine; CoA; meso-2,6-Diaminopimelate; Ca2+; Sulfate; Ala-Ala; NH3; K+; Uridine; Chorismate; Cl-; Co2+; S-Ribosylhomocysteine; 5-Aminolevulinate; 1,2-Diacyl-sn-glycerol dioctadecanoyl; ddca; GTP; Zn2+; TTP; Myristic acid; 4-Hydroxybenzoate.
Boundary reactions, cytosol_0, both ways: Biomass.